Reactions with no subsystem in Listeria monocytogenes
Subsystem of Listeria_monocytogenes_4a_L99 (opencobra/cobratoolbox), a genome-scale metabolic model of Listeria monocytogenes. It holds 1 reaction.

- 37.16 Water + 0.0079397 Nicotinamide adenine dinucleotide phosphate + 0.0079397 acyl carrier protein + 0.0079397 Coenzyme A + 0.0079397 Thiamine diphosphate + 0.0079397 S-Adenosyl-L-methionine + 41.2914 ATP + 0.0079397 Nicotinamide adenine dinucleotide + 0.042403 GTP + 0.26101 L-glutamate(1-) + 0.26101 L-glutamine + 0.0079397 Adenosylcobalamin + 0.14833 L-aspartate(1-) + 0.0079397 Putrescine + 0.0079397 10-Formyltetrahydrofolate + 0.0079397 5,6,7,8-Tetrahydrofolate + 0.26756 L-alanine + 0.40933 Glycine + 0.081948 L-histidine + 0.34746 L-leucine + 0.18684 L-threonine + 0.0079397 2-Demethylmenaquinone 8 + 0.0079397 Menaquinone 8 + 0.056954 L-cysteine + 0.1934 L-argininium(1+) + 0.14833 L-asparagine + 0.0079397 calcium(2+) + 0.0079397 potassium + 0.0085871 Phosphatidylglycerol (dioctadecanoyl, n-C18:0) + 0.0085871 cardiolipin (tetraoctadecanoyl, n-C18:0) + 0.0085871 Phosphatidylglycerol (14-methyl-hexadecanoyl, anteiso-C17) + 0.0085871 cardiolipin (14-methyl-hexadecanoyl, anteiso-C17) + 0.0085871 Phosphatidylglycerol (15-methyl-hexadecanoyl, iso-C17) + 0.0085871 cardiolipin (15-methyl-hexadecanoyl, iso-C17) + 0.0079397 Co2+ + 0.028225 UTP + 0.026124 CTP + 0.0079397 Ubiquinone-8 + 0.0079397 Cu2+ + 0.0079397 Flavin adenine dinucleotide oxidized + 0.3237 L-lysinium(1+) + 0.0079397 Fe2+ + 0.0079397 Protoheme + 0.0079397 Fe3+ + 0.21675 L-serine + 0.013437 dATP + 0.1135 L-methionine + 0.0079397 Reduced glutathione + 0.17619 L-phenylalanine + 0.16103 L-proline + 0.11104 L-tyrosine + 0.27043 L-isoleucine + 0.0018061 Undecaprenyl diphosphate + 0.0079397 5-Methyltetrahydrofolate + 0.0079397 magnesium + 0.0079397 Mn2+ + 0.013437 dTTP + 0.013437 dGTP + 0.013437 dCTP + 0.0018061 Peptidoglycan polymer (n subunits) + 0.0079397 Pyridoxal 5'-phosphate + 0.0085871 phosphatidylethanolamine (dioctadecanoyl, n-C18:0) + 0.0085871 Phosphatidylethanolamine (14-methyl-hexadecanoyl, anteiso-C17) + 0.0085871 Phosphatidylethanolamine (15-methyl-hexadecanoyl, iso-C17) + 0.0079397 Riboflavin + 0.0079397 Siroheme + 0.0079397 sulfate + 0.0079397 Spermidine + 0.0018061 Stearoyllipoteichoic acid (n=24), linked, unsubstituted + 0.0018061 Anteisoheptadecanoyllipoteichoic acid (n=24), linked, unsubstituted + 0.0018061 Isoheptadecanoyllipoteichoic acid (n=24), linked, unsubstituted + 0.0018061 Stearoyllipoteichoic acid (n=24), linked, glucose substituted + 0.0018061 Anteisoheptadecanoyllipoteichoic acid (n=24), linked, glucose substituted + 0.0018061 Isoheptadecanoyllipoteichoic acid (n=24), linked, glucose substituted + 0.0018061 Stearoyllipoteichoic acid (n=24), linked, D-alanine substituted + 0.0018061 Anteisoheptadecanoyllipoteichoic acid (n=24), linked, D-alanine substituted + 0.0018061 Isoheptadecanoyllipoteichoic acid (n=24), linked, D-alanine substituted + 0.0018061 minor teichoic acid (acetylgalactosamine glucose phosphate, n=30) + 0.0018061 Stearoyllipoteichoic acid (n=24), linked, N-acetyl-D-glucosamine + 0.0018061 Anteisoheptadecanoyllipoteichoic acid (n=24), linked, N-acetyl-D-glucosamine + 0.0018061 Isoheptadecanoyllipoteichoic acid (n=24), linked, N-acetyl-D-glucosamine + 0.0018061 glycerol teichoic acid (n=45), linked, D-ala substituted + 0.0018061 glycerol teichoic acid (n=45), linked, glucose substituted + 0.0018061 glycerol teichoic acid (n=45), linked, unsubstituted + 0.054496 L-tryptophan + 0.30772 L-valine + 0.0079397 Zinc + DNA replication + Protein biosynthesis + 0.0079397 Chloride + RNA transcription -> 41.257 proton + 41.2491 hydrogenphosphate + 0.18489 Diphosphate + 41.257 ADP + 0.0079397 apoprotein + 0.0079397 Cobinamide + Produced biomass + 0.0079397 5,6-Dimethylbenzimidazole + 0.0072242 Peptidoglycan polymer (n-1 subunits) in the cytosol. biomass205, no gene assigned.